GCA_900106755.1 (dienerlab/2026_strain_course): (S)-propane-1,2-diol degradation
Organism: an organism or community that the file does not name
23 reactions and 7 genes.

reaction | equation | compartment | EC | gene rule | PMID
ATP:acetate phosphotransferase | ATP + Acetate <=> ADP + Acetylphosphate | cytosol | 2.7.2.1 | FNNN01000009_1_44 or FNNN01000012_1_77 | -
Ethanol:NAD+ oxidoreductase | NAD + Ethanol <=> H+ + NADH + Acetaldehyde | cytosol | 1.1.1.1 | FNNN01000042_1_20 | -
propanoyl-CoA:phosphate propanoyltransferase | Phosphate + Propionyl-CoA <=> CoA + Propionyl phosphate | cytosol | 2.3.1.222 | FNNN01000009_1_45 | -
ATP:propanoate phosphotransferase | ATP + Propionate <=> ADP + Propionyl phosphate | cytosol | 2.7.2.15, 2.7.2.1 | FNNN01000009_1_44 or FNNN01000012_1_77 | -
Glycerol:NAD+ oxidoreductase | NAD + Glycerol <=> H+ + NADH + D-Glyceraldehyde | cytosol | 1.1.1.21 | FNNN01000006_1_124 or FNNN01000020_1_7 or FNNN01000042_1_20 | -
ATP:butanoate 1-phosphotransferase | ATP + Butyrate <=> ADP + Butanoylphosphate | cytosol | 2.7.2.7, 2.7.2.1, 2.7.2.15, 2.7.2.14 | FNNN01000019_1_75 | -
Retinol:NAD+ oxidoreductase | NAD + Retinol <=> H+ + NADH + Retinal | cytosol | 1.1.1.1 | FNNN01000042_1_20 | -
(R)-Mevalonate:NAD+ oxidoreductase | NADH + Mevaldate => NAD + Mevalonic acid | cytosol | 1.1.1.1 | FNNN01000042_1_20 | -
Propane-1,3-diol:NAD+ 1-oxidoreductase | H+ + NADH + Propanal <=> NAD + Optal | cytosol | 1.1.1.1 | FNNN01000042_1_20 | -
Phenylethylalcohol:NAD+ oxidoreductase | NAD + 2-phenylethanol <=> H+ + NADH + alpha-Tolualdehyde | cytosol | 1.1.1.1 | FNNN01000042_1_20 | -
ATP:branched-chain-fatty-acid 1-phosphotransferase | H+ + ATP + Isobutyrate <=> ADP + 2-Methylpropionyl phosphate | cytosol | 2.7.2.7, 2.7.2.1, 2.7.2.15, 2.7.2.14 | FNNN01000019_1_75 | -
4-Hydroxyphenylethanol:NAD+ oxidoreductase | NAD + Tyrosol <=> H+ + NADH + 4-Hydroxyphenylacetaldehyde | cytosol | 1.1.1.1 | FNNN01000042_1_20 | -
rxn03282 | NAD + 5beta-Cholestane-3alpha,7alpha,26-triol <=> H+ + NADH + 3alpha,7alpha-Dihydroxy-5beta-cholestan-26-al | cytosol | 1.1.1.1 | FNNN01000042_1_20 | -
3,4-Dihydroxyphenylethyleneglycol:NAD+ oxidoreductase | NAD + 3,4-Dihydroxyphenylethyleneglycol <=> H+ + NADH + 3,4-Dihydroxymandelaldehyde | cytosol | 1.1.1.1 | FNNN01000042_1_20 | -
3-Methylbutanol:NAD(P) oxidoreductase | NAD + Isoamyl alcohol <=> H+ + NADH + 3-Methylbutanal | cytosol | 1.1.1.1 | FNNN01000042_1_20 | -
1-hydroxymethylnaphthalene:NAD+ oxidoreductase | NAD + 1-Naphthalenemethanol <=> H+ + NADH + 1-Naphthaldehyde | cytosol | 1.1.1.1 | FNNN01000042_1_20 | -
(2-naphthyl)methanol:NAD+ oxidoreductase | NAD + (2-Naphthyl)methanol <=> H+ + NADH + 2-Naphthaldehyde | cytosol | 1.1.1.1 | FNNN01000042_1_20 | -
Trichloroethanol:NAD+ oxidoreductase | H+ + NADH + Chloral hydrate => H2O + NAD + Trichloroethanol | cytosol | 1.1.1.1 | FNNN01000042_1_20 | -
alcophosphamide:NAD+ oxidoreductase | H+ + NADH + Aldophosphamide <=> NAD + Alcophosphamide | cytosol | 1.1.1.1 | FNNN01000042_1_20 | -
2-phenyl-1,3-propanediol monocarbamate:NAD+ oxidoreductase | NAD + 2-Phenyl-1,3-propanediol monocarbamate <=> H+ + NADH + 3-Carbamoyl-2-phenylpropionaldehyde | cytosol | 1.1.1.1 | FNNN01000042_1_20 | -
4-hydroxy-5-phenyltetrahydro-1,3-oxazin-2-one:NAD+ oxidoreductase | NAD + 4-Hydroxy-5-phenyltetrahydro-1,3-oxazin-2-one <=> H+ + NADH + 5-Phenyl-1,3-oxazinane-2,4-dione | cytosol | 1.1.1.1 | FNNN01000042_1_20 | -
trans-3-Chloro-2-propene-1-ol:NAD+ oxidoreductase | NAD + trans-3-Chloro-2-propene-1-ol <=> H+ + NADH + 3-Chloroallyl aldehyde | cytosol | 1.1.1.1 | FNNN01000042_1_20 | -
cis-3-Chloro-2-propene-1-ol:NAD+ oxidoreductase | NAD + cis-3-Chloro-2-propene-1-ol <=> H+ + NADH + cis-3-Chloroallyl aldehyde | cytosol | 1.1.1.1 | FNNN01000042_1_20 | -

Genes: FNNN01000009_1_44, FNNN01000012_1_77, FNNN01000042_1_20, FNNN01000009_1_45, FNNN01000006_1_124, FNNN01000020_1_7, FNNN01000019_1_75